Pathway: Carbon metabolism - Sedimenticola thiotaurini
KEGG pathway seds01200
Organism: Sedimenticola thiotaurini (Prokaryotes > Bacteria > other Gammaproteobacteria > Sedimenticola)
The steps and any description are KEGG's general ones. This genome's genes are matched to them by orthology.
Class: Pathway map

Carbon metabolism is the most basic aspect of life. This map presents an overall view of central carbon metabolism, where the number of carbons is shown for each compound denoted by a circle, excluding a cofactor (CoA, CoM, THF, or THMPT) that is replaced by an asterisk. The map contains carbon utilization pathways of glycolysis (map00010), pentose phosphate pathway (map00030), and citrate cycle (map00020), and six known carbon fixation pathways (map00710 and map00720) as well as some pathways of methane metabolism (map00680). The six carbon fixation pathways are: (1) reductive pentose phosphate cycle (Calvin cycle) in plants and cyanobacteria that perform oxygenic photosynthesis, (2) reductive citrate cycle in photosynthetic green sulfur bacteria and some chemolithoautotrophs, (3) 3-hydroxypropionate bi-cycle in photosynthetic green nonsulfur bacteria, two variants of 4-hydroxybutyrate pathways in Crenarchaeota called (4) hydroxypropionate-hydroxybutyrate cycle and (5) dicarboxylate-hydroxybutyrate cycle, and (6) reductive acetyl-CoA pathway in methanogenic bacteria.

Citrate cycle (TCA cycle, Krebs cycle) (module M00009, complete in this genome):
1. Acetyl-CoA + Oxaloacetate <=> Citrate. Citrate + CoA <=> Acetyl-CoA + H2O + Oxaloacetate (R00351, EC 2.3.3.1). Catalysed by citrate synthase: gltA (AAY24_13340), gltA (AAY24_15185).
2. Citrate => Isocitrate. Citrate <=> cis-Aconitate + H2O (R01325, EC 4.2.1.3). Catalysed by aconitate hydratase 2 / 2-methylisocitrate dehydratase: AAY24_04670; aconitate hydratase A / 2-methylisocitrate dehydratase: acnA (AAY24_04750). Then: Isocitrate <=> cis-Aconitate + H2O (R01900, EC 4.2.1.3). Catalysed by aconitate hydratase 2 / 2-methylisocitrate dehydratase: AAY24_04670; aconitate hydratase A / 2-methylisocitrate dehydratase: acnA. Alternatively: Citrate <=> Isocitrate (R01324, EC 4.2.1.3). Catalysed by aconitate hydratase 2 / 2-methylisocitrate dehydratase: AAY24_04670; aconitate hydratase A / 2-methylisocitrate dehydratase: acnA.
3. Isocitrate => 2-Oxoglutarate. Isocitrate + NADP+ <=> Oxalosuccinate + NADPH + H+ (R01899, EC 1.1.1.42). Catalysed by isocitrate dehydrogenase: AAY24_04970. Then: Oxalosuccinate <=> 2-Oxoglutarate + CO2 (R00268, EC 1.1.1.42). Catalysed by isocitrate dehydrogenase: AAY24_04970. Alternatively: Isocitrate + NADP+ <=> 2-Oxoglutarate + CO2 + NADPH + H+ (R00267, EC 1.1.1.42). Catalysed by isocitrate dehydrogenase: AAY24_04970.
4. 2-Oxoglutarate + Enzyme N6-(lipoyl)lysine => [Dihydrolipoyllysine-residue succinyltransferase] S-succinyldihydrolipoyllysine. 2-Oxoglutarate + Thiamin diphosphate <=> 3-Carboxy-1-hydroxypropyl-ThPP + CO2 (R00621, EC 1.2.4.2). Catalysed by 2-oxoglutarate dehydrogenase E1 component: sucA (AAY24_07930). Then: 3-Carboxy-1-hydroxypropyl-ThPP + Enzyme N6-(lipoyl)lysine <=> [Dihydrolipoyllysine-residue succinyltransferase] S-succinyldihydrolipoyllysine + Thiamin diphosphate (R03316, EC 1.2.4.2). Catalysed by 2-oxoglutarate dehydrogenase E1 component: sucA. Alternatively: 2-Oxoglutarate + Enzyme N6-(lipoyl)lysine <=> [Dihydrolipoyllysine-residue succinyltransferase] S-succinyldihydrolipoyllysine + CO2 (R01700, EC 1.2.4.2). Catalysed by 2-oxoglutarate dehydrogenase E1 component: sucA.
5. [Dihydrolipoyllysine-residue succinyltransferase] S-succinyldihydrolipoyllysine => Succinyl-CoA + Enzyme N6-(dihydrolipoyl)lysine. Succinyl-CoA + Enzyme N6-(dihydrolipoyl)lysine <=> CoA + [Dihydrolipoyllysine-residue succinyltransferase] S-succinyldihydrolipoyllysine (R02570, EC 2.3.1.61). Catalysed by 2-oxoglutarate dehydrogenase E2 component (dihydrolipoamide succinyltransferase): AAY24_07935.
6. Enzyme N6-(dihydrolipoyl)lysine => Enzyme N6-(lipoyl)lysine. Enzyme N6-(dihydrolipoyl)lysine + NAD+ <=> Enzyme N6-(lipoyl)lysine + NADH + H+ (R07618, EC 1.8.1.4). Catalysed by dihydrolipoyl dehydrogenase: AAY24_01100, AAY24_07655, AAY24_15820.
* Alternative to steps 4-5: 2-Oxoglutarate <=> Succinyl-CoA. 2 Reduced ferredoxin + Succinyl-CoA + CO2 + 2 H+ <=> 2 Oxidized ferredoxin + 2-Oxoglutarate + CoA (R01197, EC 1.2.7.11, 1.2.7.3). Catalysed by 2-oxoglutarate/2-oxoacid ferredoxin oxidoreductase subunit alpha: AAY24_10100; 2-oxoglutarate/2-oxoacid ferredoxin oxidoreductase subunit beta: AAY24_10105.
7. Succinyl-CoA <=> Succinate. ATP + Succinate + CoA <=> ADP + Orthophosphate + Succinyl-CoA (R00405, EC 6.2.1.5). Catalysed by succinyl-CoA synthetase alpha subunit: AAY24_09310; succinyl-CoA synthetase beta subunit: sucC (AAY24_09315). Alternatively: Succinyl-CoA + Acetate <=> Acetyl-CoA + Succinate (R10343, EC 2.8.3.18). Catalysed by succinyl-CoA:acetate CoA-transferase: AAY24_08530.
8. Succinate <=> Fumarate. Quinone + Succinate <=> Hydroquinone + Fumarate (R02164, EC 1.3.5.1). Catalysed by succinate dehydrogenase flavoprotein subunit: sdhA (AAY24_04070); succinate dehydrogenase iron-sulfur subunit: sdhB (AAY24_04065); succinate dehydrogenase cytochrome b subunit: AAY24_04080; succinate dehydrogenase membrane anchor subunit: AAY24_04075.
9. Fumarate <=> (S)-Malate. (S)-Malate <=> Fumarate + H2O (R01082, EC 4.2.1.2). Catalysed by fumarate hydratase, class I: AAY24_07950; fumarate hydratase, class II: aspA (AAY24_06630).
10. (S)-Malate <=> Oxaloacetate. (S)-Malate + NAD+ <=> Oxaloacetate + NADH + H+ (R00342, EC 1.1.1.37). Catalysed by malate dehydrogenase: AAY24_13315.

Glycolysis, core module involving three-carbon compounds (module M00002, complete in this genome):
1. Glycerone phosphate <=> D-Glyceraldehyde 3-phosphate. D-Glyceraldehyde 3-phosphate <=> Glycerone phosphate (R01015, EC 5.3.1.1). Catalysed by triosephosphate isomerase (TIM): AAY24_08290.
2. D-Glyceraldehyde 3-phosphate <=> 3-Phospho-D-glyceroyl phosphate. D-Glyceraldehyde 3-phosphate + Orthophosphate + NAD+ <=> 3-Phospho-D-glyceroyl phosphate + NADH + H+ (R01061, EC 1.2.1.12). Catalysed by glyceraldehyde 3-phosphate dehydrogenase (phosphorylating): AAY24_09600, AAY24_10885.
3. 3-Phospho-D-glyceroyl phosphate <=> 3-Phospho-D-glycerate. ATP + 3-Phospho-D-glycerate <=> ADP + 3-Phospho-D-glyceroyl phosphate (R01512, EC 2.7.2.3). Catalysed by phosphoglycerate kinase: AAY24_09595.
4. 3-Phospho-D-glycerate <=> 2-Phospho-D-glycerate. 2-Phospho-D-glycerate <=> 3-Phospho-D-glycerate (R01518, EC 5.4.2.12). Catalysed by 2,3-bisphosphoglycerate-independent phosphoglycerate mutase: AAY24_12785.
5. 2-Phospho-D-glycerate <=> Phosphoenolpyruvate. 2-Phospho-D-glycerate <=> Phosphoenolpyruvate + H2O (R00658, EC 4.2.1.11). Catalysed by enolase 1/2/3: eno (AAY24_07490).
6. Phosphoenolpyruvate => Pyruvate. ATP + Pyruvate <=> ADP + Phosphoenolpyruvate (R00200, EC 2.7.1.40). Catalysed by pyruvate kinase: AAY24_09590.

Glyoxylate cycle (module M00012, complete in this genome):
1. Acetyl-CoA + Oxaloacetate <=> Citrate. Reaction R00351 (gltA), as in step 1 of module M00009.
2. Citrate => cis-Aconitate. Reaction R01325 (AAY24_04670, acnA), as in step 2 of module M00009.
3. cis-Aconitate => Isocitrate. Reaction R01900 (AAY24_04670, acnA), as in step 2 of module M00009.
4. Isocitrate => Glyoxylate. Isocitrate <=> Succinate + Glyoxylate (R00479, EC 4.1.3.1). Catalysed by isocitrate/methylisocitrate lyase: AAY24_10835.
5. Acetyl-CoA + Glyoxylate <=> (S)-Malate. (S)-Malate + CoA <=> Acetyl-CoA + H2O + Glyoxylate (R00472, EC 2.3.3.9). Catalysed by malate synthase: AAY24_00990, AAY24_10830.
6. (S)-Malate <=> Oxaloacetate. Reaction R00342 (AAY24_13315), as in step 10 of module M00009.

Glycine cleavage system (module M00621, complete in this genome):
1. Glycine + Lipoylprotein <=> [Protein]-S8-aminomethyldihydrolipoyllysine + CO2 (R03425, EC 1.4.4.2). Catalysed by glycine cleavage system P protein (glycine dehydrogenase) subunit 1: AAY24_13960; glycine cleavage system P protein (glycine dehydrogenase) subunit 2: AAY24_13965.
2. [Protein]-S8-aminomethyldihydrolipoyllysine + Tetrahydrofolate <=> Dihydrolipoylprotein + 5,10-Methylenetetrahydrofolate + Ammonia (R04125, EC 2.1.2.10). Catalysed by glycine cleavage system T protein (aminomethyltransferase): gcvT (AAY24_13950).
3. Dihydrolipoylprotein => Lipoylprotein. Dihydrolipoylprotein + NAD+ <=> Lipoylprotein + NADH + H+ (R03815, EC 1.8.1.4). Catalysed by dihydrolipoyl dehydrogenase: AAY24_01100, AAY24_07655, AAY24_15820.
4. From the substrate of step 2: Glycine + Tetrahydrofolate => Ammonia + 5,10-Methylenetetrahydrofolate. Glycine + Tetrahydrofolate + NAD+ <=> 5,10-Methylenetetrahydrofolate + Ammonia + CO2 + NADH + H+ (R01221, EC 1.4.1.27). Catalysed by glycine cleavage system P protein (glycine dehydrogenase) subunit 1: AAY24_13960; glycine cleavage system P protein (glycine dehydrogenase) subunit 2: AAY24_13965; dihydrolipoyl dehydrogenase: AAY24_01100, AAY24_07655, AAY24_15820; glycine cleavage system T protein (aminomethyltransferase): gcvT; glycine cleavage system H protein: AAY24_01600, AAY24_13955.

Serine biosynthesis, glycerate-3P => serine (module M00020, complete in this genome):
1. 3-Phospho-D-glycerate => 3-Phosphonooxypyruvate. 3-Phospho-D-glycerate + NAD+ <=> 3-Phosphonooxypyruvate + NADH + H+ (R01513, EC 1.1.1.95). Catalysed by D-3-phosphoglycerate dehydrogenase / 2-oxoglutarate reductase: AAY24_04585.
2. 3-Phosphonooxypyruvate => O-Phospho-L-serine. O-Phospho-L-serine + 2-Oxoglutarate <=> 3-Phosphonooxypyruvate + L-Glutamate (R04173, EC 2.6.1.52). Catalysed by phosphoserine aminotransferase: AAY24_04590.
3. O-Phospho-L-serine => L-Serine. O-Phospho-L-serine + H2O <=> L-Serine + Orthophosphate (R00582, EC 3.1.3.3). Catalysed by phosphoserine phosphatase: AAY24_12060; phosphoserine / homoserine phosphotransferase: thrH (AAY24_02070).

Propanoyl-CoA metabolism, propanoyl-CoA => succinyl-CoA (module M00741, complete in this genome):
1. Propanoyl-CoA => (S)-Methylmalonyl-CoA. ATP + Propanoyl-CoA + HCO3- <=> ADP + Orthophosphate + (S)-Methylmalonyl-CoA (R01859, EC 6.4.1.3). Catalysed by propionyl-CoA carboxylase alpha subunit: AAY24_13540; propionyl-CoA carboxylase beta subunit: AAY24_13535.
2. (S)-Methylmalonyl-CoA => (R)-Methylmalonyl-CoA. (R)-Methylmalonyl-CoA <=> (S)-Methylmalonyl-CoA (R02765, EC 5.1.99.1). Catalysed by methylmalonyl-CoA/ethylmalonyl-CoA epimerase: AAY24_13550.
3. (R)-Methylmalonyl-CoA <=> Succinyl-CoA (R00833, EC 5.4.99.2). Catalysed by methylmalonyl-CoA mutase: AAY24_13530.

Pyruvate oxidation, pyruvate => acetyl-CoA (module M00307, complete in this genome):
1. Pyruvate + Thiamin diphosphate => 2-(alpha-Hydroxyethyl)thiamine diphosphate. Pyruvate + Thiamin diphosphate <=> 2-(alpha-Hydroxyethyl)thiamine diphosphate + CO2 (R00014, EC 1.2.4.1). Catalysed by pyruvate dehydrogenase E1 component: aceE (AAY24_01110), aceE (AAY24_15810).
2. 2-(alpha-Hydroxyethyl)thiamine diphosphate + Enzyme N6-(lipoyl)lysine <=> [Dihydrolipoyllysine-residue acetyltransferase] S-acetyldihydrolipoyllysine + Thiamin diphosphate (R03270, EC 1.2.4.1). Catalysed by pyruvate dehydrogenase E1 component: aceE.
3. [Dihydrolipoyllysine-residue acetyltransferase] S-acetyldihydrolipoyllysine => Acetyl-CoA + Enzyme N6-(dihydrolipoyl)lysine. Acetyl-CoA + Enzyme N6-(dihydrolipoyl)lysine <=> CoA + [Dihydrolipoyllysine-residue acetyltransferase] S-acetyldihydrolipoyllysine (R02569, EC 2.3.1.12). Catalysed by pyruvate dehydrogenase E2 component (dihydrolipoyllysine-residue acetyltransferase): AAY24_01105, AAY24_15815.
* Alternative to steps 1-3: Pyruvate => Acetyl-CoA. Pyruvate + CoA + NAD+ <=> Acetyl-CoA + CO2 + NADH + H+ (R00209, EC 1.2.1.104). Catalysed by pyruvate dehydrogenase E1 component: aceE; dihydrolipoyl dehydrogenase: AAY24_01100, AAY24_07655, AAY24_15820; pyruvate dehydrogenase E2 component (dihydrolipoyllysine-residue acetyltransferase): AAY24_01105, AAY24_15815. Alternatively: 2 Reduced ferredoxin + Acetyl-CoA + CO2 + 2 H+ <=> 2 Oxidized ferredoxin + Pyruvate + CoA (R01196, EC 1.2.7.1, 1.2.7.11). Catalysed by 2-oxoglutarate/2-oxoacid ferredoxin oxidoreductase subunit alpha: AAY24_10100; 2-oxoglutarate/2-oxoacid ferredoxin oxidoreductase subunit beta: AAY24_10105; pyruvate-ferredoxin/flavodoxin oxidoreductase: AAY24_02925, AAY24_15350. Alternatively: Pyruvate + CoA + Oxidized flavodoxin <=> Acetyl-CoA + CO2 + Reduced flavodoxin (R10866, EC 1.2.8.1). Catalysed by pyruvate-ferredoxin/flavodoxin oxidoreductase: AAY24_02925, AAY24_15350.
4. Enzyme N6-(dihydrolipoyl)lysine => Enzyme N6-(lipoyl)lysine. Reaction R07618 (AAY24_01100, AAY24_07655, AAY24_15820), as in step 6 of module M00009.

Cysteine biosynthesis, serine => cysteine (module M00021, complete in this genome):
1. L-Serine => O-Acetyl-L-serine. L-Serine + Acetyl-CoA <=> O-Acetyl-L-serine + CoA (R00586, EC 2.3.1.30). Catalysed by serine O-acetyltransferase: AAY24_08655, AAY24_16730.
2. O-Acetyl-L-serine + Hydrogen sulfide => L-Cysteine. O-Acetyl-L-serine + Hydrogen sulfide <=> L-Cysteine + Acetate (R00897, EC 2.5.1.47). Catalysed by cysteine synthase: AAY24_13655.

Phosphate acetyltransferase-acetate kinase pathway, acetyl-CoA => acetate (module M00579, complete in this genome):
1. Acetyl-CoA <=> Acetyl phosphate. Acetyl-CoA + Orthophosphate <=> CoA + Acetyl phosphate (R00230, EC 2.3.1.8). Catalysed by phosphate acetyltransferase: AAY24_12980; phosphate acetyltransferase: AAY24_01315.
2. Acetyl phosphate <=> Acetate. ATP + Acetate <=> ADP + Acetyl phosphate (R00315, EC 2.7.2.1). Catalysed by acetate kinase: AAY24_01310.

Reductive pentose phosphate cycle (Calvin cycle) (module M00165, partly present):
1. CO2 + D-Ribulose 1,5-bisphosphate => 3-Phospho-D-glycerate. D-Ribulose 1,5-bisphosphate + CO2 + H2O <=> 2 3-Phospho-D-glycerate (R00024, EC 4.1.1.39). Catalysed by ribulose-bisphosphate carboxylase large chain: AAY24_15645.
2. 3-Phospho-D-glycerate <=> 3-Phospho-D-glyceroyl phosphate. Reaction R01512 (AAY24_09595), as in step 3 of module M00002.
3. 3-Phospho-D-glyceroyl phosphate <=> D-Glyceraldehyde 3-phosphate. Reaction R01061 (AAY24_09600, AAY24_10885), as in step 2 of module M00002.
4. D-Glyceraldehyde 3-phosphate <=> Glycerone phosphate. Reaction R01015 (AAY24_08290), as in step 1 of module M00002.
5. D-Glyceraldehyde 3-phosphate + Glycerone phosphate <=> D-Fructose 1,6-bisphosphate. D-Fructose 1,6-bisphosphate <=> Glycerone phosphate + D-Glyceraldehyde 3-phosphate (R01068, EC 4.1.2.13). Catalysed by fructose-bisphosphate aldolase, class I: AAY24_04715; fructose-bisphosphate aldolase, class II: AAY24_09585.
6. D-Fructose 1,6-bisphosphate => D-Fructose 6-phosphate. Reaction R00762. No gene is listed for this step.
7. D-Fructose 6-phosphate + D-Glyceraldehyde 3-phosphate <=> D-Erythrose 4-phosphate + D-Xylulose 5-phosphate (R01067, EC 2.2.1.1). Catalysed by transketolase: AAY24_09605.
8. D-Erythrose 4-phosphate + Glycerone phosphate => Sedoheptulose 1,7-bisphosphate. Sedoheptulose 1,7-bisphosphate <=> Glycerone phosphate + D-Erythrose 4-phosphate (R01829, EC 4.1.2.13). Catalysed by fructose-bisphosphate aldolase, class I: AAY24_04715; fructose-bisphosphate aldolase, class II: AAY24_09585.
9. From the product of step 7: D-Erythrose 4-phosphate + D-Fructose 6-phosphate <=> Sedoheptulose 7-phosphate + D-Glyceraldehyde 3-phosphate. Reaction R08575. No gene is listed for this step.
10. From the product of step 8: Sedoheptulose 1,7-bisphosphate => Sedoheptulose 7-phosphate. Reaction R01845. No gene is listed for this step.
11. Sedoheptulose 7-phosphate + D-Glyceraldehyde 3-phosphate <=> D-Ribose 5-phosphate + D-Xylulose 5-phosphate (R01641, EC 2.2.1.1). Catalysed by transketolase: AAY24_09605.
12. D-Ribose 5-phosphate <=> D-Ribulose 5-phosphate (R01056, EC 5.3.1.6). Catalysed by ribose 5-phosphate isomerase A: AAY24_13895.
13. From the product of step 11: D-Xylulose 5-phosphate <=> D-Ribulose 5-phosphate. D-Ribulose 5-phosphate <=> D-Xylulose 5-phosphate (R01529, EC 5.1.3.1). Catalysed by ribulose-phosphate 3-epimerase: AAY24_13685.
14. D-Ribulose 5-phosphate => D-Ribulose 1,5-bisphosphate. ATP + D-Ribulose 5-phosphate <=> ADP + D-Ribulose 1,5-bisphosphate (R01523, EC 2.7.1.19). Catalysed by phosphoribulokinase: AAY24_03595, AAY24_06185, AAY24_15665.

Reductive citrate cycle (Arnon-Buchanan cycle) (module M00173, partly present):
1. Acetyl-CoA <=> Pyruvate. Reaction R01196 (AAY24_10100, AAY24_10105, AAY24_02925, AAY24_15350), as in the alternative to steps 1-3 of module M00307. Alternatively: Reaction R10866 (AAY24_02925, AAY24_15350), as in the alternative to steps 1-3 of module M00307.
2. Pyruvate => Phosphoenolpyruvate. ATP + Pyruvate + H2O <=> AMP + Phosphoenolpyruvate + Orthophosphate (R00199, EC 2.7.9.2). Catalysed by pyruvate, water dikinase: AAY24_07650.
3. Phosphoenolpyruvate => Oxaloacetate. Orthophosphate + Oxaloacetate <=> H2O + Phosphoenolpyruvate + CO2 (R00345, EC 4.1.1.31). Catalysed by phosphoenolpyruvate carboxylase: AAY24_06770.
4. Oxaloacetate <=> (S)-Malate. Reaction R00342 (AAY24_13315), as in step 10 of module M00009.
5. (S)-Malate <=> Fumarate. Reaction R01082 (AAY24_07950, aspA), as in step 9 of module M00009.
6. Fumarate <=> Succinate. Reaction R02164 (sdhA, sdhB, AAY24_04080, AAY24_04075), as in step 8 of module M00009.
7. Succinate <=> Succinyl-CoA. Reaction R00405 (AAY24_09310, sucC), as in step 7 of module M00009.
8. Succinyl-CoA <=> 2-Oxoglutarate. Reaction R01197 (AAY24_10100, AAY24_10105), as in the alternative to steps 4-5 of module M00009.
9. 2-Oxoglutarate <=> Isocitrate. Reaction R00267 (AAY24_04970), as in step 3 of module M00009.
10. Isocitrate => cis-Aconitate. Reaction R01900 (AAY24_04670, acnA), as in step 2 of module M00009.
11. cis-Aconitate => Citrate. Reaction R01325 (AAY24_04670, acnA), as in step 2 of module M00009.
12. Citrate => (3S)-Citryl-CoA. Reaction R01322. No gene is listed for this step.
13. (3S)-Citryl-CoA => Oxaloacetate + Acetyl-CoA. Reaction R00354. No gene is listed for this step.

Formaldehyde assimilation, serine pathway (module M00346, partly present):
1. Glycine => L-Serine. 5,10-Methylenetetrahydrofolate + Glycine + H2O <=> Tetrahydrofolate + L-Serine (R00945, EC 2.1.2.1). Catalysed by glycine hydroxymethyltransferase: glyA (AAY24_16870).
2. L-Serine => Hydroxypyruvate. L-Serine + Glyoxylate <=> Hydroxypyruvate + Glycine (R00588, EC 2.6.1.45). Catalysed by alanine-glyoxylate transaminase / serine-glyoxylate transaminase / serine-pyruvate transaminase: AAY24_10820.
3. Hydroxypyruvate => D-Glycerate. D-Glycerate + NAD+ <=> Hydroxypyruvate + NADH + H+ (R01388, EC 1.1.1.29). Catalysed by glycerate dehydrogenase: AAY24_13785.
4. D-Glycerate => 2-Phospho-D-glycerate. D-Glycerate + ATP <=> 2-Phospho-D-glycerate + ADP (R08572, EC 2.7.1.165). Catalysed by glycerate 2-kinase: AAY24_00150.
5. 2-Phospho-D-glycerate <=> Phosphoenolpyruvate. Reaction R00658 (eno), as in step 5 of module M00002.
6. Phosphoenolpyruvate => Oxaloacetate. Reaction R00345 (AAY24_06770), as in step 3 of module M00173.
7. Oxaloacetate <=> (S)-Malate. Reaction R00342 (AAY24_13315), as in step 10 of module M00009.
8. (S)-Malate => L-Malyl-CoA. Reaction R01256. No gene is listed for this step.
9. L-Malyl-CoA <=> Glyoxylate. Reaction R00473. No gene is listed for this step.
10. Glyoxylate => Glycine. Reaction R00588 (AAY24_10820), as in step 2 of module M00346.

Ethylmalonyl pathway (module M00373, partly present):
1. Acetyl-CoA <=> Acetoacetyl-CoA. 2 Acetyl-CoA <=> CoA + Acetoacetyl-CoA (R00238, EC 2.3.1.9). Catalysed by acetyl-CoA C-acetyltransferase: AAY24_02530, AAY24_06570, AAY24_10375.
2. Acetoacetyl-CoA <=> (R)-3-Hydroxybutanoyl-CoA. (R)-3-Hydroxybutanoyl-CoA + NADP+ <=> Acetoacetyl-CoA + NADPH + H+ (R01977, EC 1.1.1.36). Catalysed by acetoacetyl-CoA reductase: AAY24_07165, AAY24_10880.
3. (R)-3-Hydroxybutanoyl-CoA <=> Crotonoyl-CoA. (R)-3-Hydroxybutanoyl-CoA <=> Crotonoyl-CoA + H2O (R03027, EC 4.2.1.55). Catalysed by 3-hydroxybutyryl-CoA dehydratase: AAY24_02455, AAY24_13240.
4. Crotonoyl-CoA => (2S)-Ethylmalonyl-CoA. Reaction R09291. No gene is listed for this step.
5. (2S)-Ethylmalonyl-CoA <=> (2R)-Ethylmalonyl-CoA (R09979, EC 5.1.99.1). Catalysed by methylmalonyl-CoA/ethylmalonyl-CoA epimerase: AAY24_13550.
6. (2R)-Ethylmalonyl-CoA => (2S)-Methylsuccinyl-CoA. Reaction R09292. No gene is listed for this step.
7. (2S)-Methylsuccinyl-CoA => 2-Methylfumaryl-CoA. Reaction R09293. No gene is listed for this step.
8. 2-Methylfumaryl-CoA <=> L-erythro-3-Methylmalyl-CoA. Reaction R05076. No gene is listed for this step.
9. L-erythro-3-Methylmalyl-CoA <=> Propanoyl-CoA + Glyoxylate. Reaction R00934. No gene is listed for this step.
10. Glyoxylate <=> L-Malyl-CoA. Reaction R00473. No gene is listed for this step.
11. L-Malyl-CoA => (S)-Malate. Reaction R10612. No gene is listed for this step.
12. From the product of step 9: Propanoyl-CoA => (S)-Methylmalonyl-CoA. Reaction R01859 (AAY24_13540, AAY24_13535), as in step 1 of module M00741.
13. (S)-Methylmalonyl-CoA => (R)-Methylmalonyl-CoA. Reaction R02765 (AAY24_13550), as in step 2 of module M00741.
14. (R)-Methylmalonyl-CoA => Succinyl-CoA. Reaction R00833 (AAY24_13530), as in step 3 of module M00741.

Further reactions:
* Acetyl-CoA => Malonyl-CoA. ATP + Acetyl-CoA + HCO3- <=> ADP + Orthophosphate + Malonyl-CoA (R00742, EC 6.4.1.2). Catalysed by acetyl-CoA carboxylase, biotin carboxylase subunit: AAY24_14210; acetyl-CoA carboxylase carboxyl transferase subunit alpha: AAY24_01970; acetyl-CoA carboxylase carboxyl transferase subunit beta: AAY24_06080.
* Crotonoyl-CoA <=> (S)-3-Hydroxybutanoyl-CoA. (S)-3-Hydroxybutanoyl-CoA <=> Crotonoyl-CoA + H2O (R03026, EC 4.2.1.150). Catalysed by short-chain-enoyl-CoA hydratase: AAY24_02505.
* (S)-3-Hydroxybutanoyl-CoA <=> Acetoacetyl-CoA. (S)-3-Hydroxybutanoyl-CoA + NAD+ <=> Acetoacetyl-CoA + NADH + H+ (R01975, EC 1.1.1.35). Catalysed by 3-hydroxyacyl-CoA dehydrogenase: AAY24_02085.
* D-Fructose 6-phosphate => D-Fructose 1,6-bisphosphate. ATP + D-Fructose 6-phosphate <=> ADP + D-Fructose 1,6-bisphosphate (R00756, EC 2.7.1.11). Catalysed by ATP-dependent phosphofructokinase / diphosphate-dependent phosphofructokinase: AAY24_11900, AAY24_12760.
* D-Ribulose 1,5-bisphosphate => 2-Phosphoglycolate + 3-Phospho-D-glycerate. D-Ribulose 1,5-bisphosphate + Oxygen <=> 3-Phospho-D-glycerate + 2-Phosphoglycolate (R03140, EC 4.1.1.39). Catalysed by ribulose-bisphosphate carboxylase large chain: AAY24_15645.
* Glyoxylate + L-Glutamate => 2-Oxoglutarate + Glycine. Glycine + 2-Oxoglutarate <=> Glyoxylate + L-Glutamate (R00372, EC 2.6.1.44). Catalysed by alanine-glyoxylate transaminase / serine-glyoxylate transaminase / serine-pyruvate transaminase: AAY24_10820.
* Glyoxylate => Glycine. L-Alanine + Glyoxylate <=> Pyruvate + Glycine (R00369, EC 2.6.1.44). Catalysed by alanine-glyoxylate transaminase / serine-glyoxylate transaminase / serine-pyruvate transaminase: AAY24_10820.
* CO2 <=> Formylmethanofuran. Formylmethanofuran + 2 Oxidized ferredoxin + H2O <=> Methanofuran + 2 Reduced ferredoxin + CO2 + 2 H+ (R03015, EC 1.2.7.12). Catalysed by formylmethanofuran dehydrogenase subunit A: AAY24_01715; formylmethanofuran dehydrogenase subunit B: AAY24_01720; formylmethanofuran dehydrogenase subunit C: AAY24_01625.
* Formylmethanofuran => 5-Formyl-5,6,7,8-tetrahydromethanopterin. Formylmethanofuran + 5,6,7,8-Tetrahydromethanopterin <=> Methanofuran + 5-Formyl-5,6,7,8-tetrahydromethanopterin (R03390, EC 2.3.1.101). Catalysed by formylmethanofuran--tetrahydromethanopterin N-formyltransferase: AAY24_01630.
* 5-Formyl-5,6,7,8-tetrahydromethanopterin <=> 5,10-Methenyltetrahydromethanopterin. 5,10-Methenyltetrahydromethanopterin + H2O <=> 5-Formyl-5,6,7,8-tetrahydromethanopterin + H+ (R03464, EC 3.5.4.27). Catalysed by methenyltetrahydromethanopterin cyclohydrolase: AAY24_01650.
* Coenzyme M 7-mercaptoheptanoylthreonine-phosphate heterodisulfide => Coenzyme B + Coenzyme M. Coenzyme B + Coenzyme M + 2 Oxidized ferredoxin <=> Coenzyme M 7-mercaptoheptanoylthreonine-phosphate heterodisulfide + 2 Reduced ferredoxin + 2 H+ (R11931, EC 1.8.7.3). Catalysed by heterodisulfide reductase subunit B2: AAY24_12130; heterodisulfide reductase subunit C2: AAY24_12125.
* Coenzyme M 7-mercaptoheptanoylthreonine-phosphate heterodisulfide => Coenzyme B + Coenzyme M. Coenzyme B + Coenzyme M + 2 Coenzyme F420 + 2 Reduced ferredoxin + 2 H+ <=> Coenzyme M 7-mercaptoheptanoylthreonine-phosphate heterodisulfide + 2 Reduced coenzyme F420 + 2 Oxidized ferredoxin (R11928, EC 1.8.98.4). Catalysed by heterodisulfide reductase subunit B2: AAY24_12130; heterodisulfide reductase subunit C2: AAY24_12125.
* Coenzyme M 7-mercaptoheptanoylthreonine-phosphate heterodisulfide => Coenzyme B + Coenzyme M. Coenzyme B + Coenzyme M + 2 Reduced ferredoxin + 2 H+ <=> Coenzyme M 7-mercaptoheptanoylthreonine-phosphate heterodisulfide + 2 Oxidized ferredoxin + 2 Hydrogen (R11943, EC 1.8.98.5). Catalysed by heterodisulfide reductase subunit B2: AAY24_12130; heterodisulfide reductase subunit C2: AAY24_12125.
* Coenzyme M 7-mercaptoheptanoylthreonine-phosphate heterodisulfide => Coenzyme B + Coenzyme M. Coenzyme B + Coenzyme M + 2 Reduced ferredoxin + 2 CO2 + 2 H+ <=> Coenzyme M 7-mercaptoheptanoylthreonine-phosphate heterodisulfide + 2 Oxidized ferredoxin + 2 Formate (R11944, EC 1.8.98.6). Catalysed by heterodisulfide reductase subunit B2: AAY24_12130; heterodisulfide reductase subunit C2: AAY24_12125.
* Acetate => Acetyl-CoA. ATP + Acetate + CoA <=> AMP + Diphosphate + Acetyl-CoA (R00235, EC 6.2.1.1). Catalysed by acetyl-CoA synthetase: AAY24_00300, AAY24_16920, AAY24_17725.
* CO2 <=> CO. CO + H2O + 2 Oxidized ferredoxin <=> CO2 + 2 Reduced ferredoxin + 2 H+ (R07157, EC 1.2.7.4). Catalysed by anaerobic carbon-monoxide dehydrogenase iron sulfur subunit: AAY24_06510.
* Formate + Tetrahydrofolate => 10-Formyltetrahydrofolate. Tetrahydrofolate + Formate + ATP <=> ADP + Orthophosphate + 10-Formyltetrahydrofolate (R00943, EC 6.3.4.3). Catalysed by formate--tetrahydrofolate ligase: AAY24_01320.
* 10-Formyltetrahydrofolate => 5,10-Methenyltetrahydrofolate. 5,10-Methenyltetrahydrofolate + H2O <=> 10-Formyltetrahydrofolate + H+ (R01655, EC 3.5.4.9). Catalysed by methylenetetrahydrofolate dehydrogenase (NADP+) / methenyltetrahydrofolate cyclohydrolase: AAY24_16220.
* 5,10-Methenyltetrahydrofolate => 5,10-Methylenetetrahydrofolate. 5,10-Methylenetetrahydrofolate + NADP+ <=> 5,10-Methenyltetrahydrofolate + NADPH (R01220, EC 1.5.1.5). Catalysed by methylenetetrahydrofolate dehydrogenase (NADP+) / methenyltetrahydrofolate cyclohydrolase: AAY24_16220.
* 5,10-Methylenetetrahydrofolate => 5-Methyltetrahydrofolate. 5-Methyltetrahydrofolate + NAD+ <=> 5,10-Methylenetetrahydrofolate + NADH + H+ (R07168, EC 1.5.1.54). Catalysed by methylenetetrahydrofolate reductase (NADH): AAY24_09625.
* Propanoyl-CoA => Propenoyl-CoA. Electron-transferring flavoprotein + Propanoyl-CoA <=> Reduced electron-transferring flavoprotein + Propenoyl-CoA (R04432, EC 1.3.8.1). Catalysed by butyryl-CoA dehydrogenase: AAY24_02535.
* 3-Oxopropanoate => Acetyl-CoA. 3-Oxopropanoate + CoA + NAD+ <=> Acetyl-CoA + CO2 + NADH + H+ (R00705, EC 1.2.1.18, 1.2.1.27). Catalysed by malonate-semialdehyde dehydrogenase (acetylating) / methylmalonate-semialdehyde dehydrogenase: AAY24_03030.
* 3-Oxopropanoate => Acetyl-CoA. 3-Oxopropanoate + CoA + NADP+ <=> Acetyl-CoA + CO2 + NADPH + H+ (R00706, EC 1.2.1.18). Catalysed by malonate-semialdehyde dehydrogenase (acetylating) / methylmalonate-semialdehyde dehydrogenase: AAY24_03030.
* (S)-Malate <=> Pyruvate + CO2. (S)-Malate + NADP+ <=> Pyruvate + CO2 + NADPH + H+ (R00216, EC 1.1.1.40). Catalysed by malate dehydrogenase (oxaloacetate-decarboxylating)(NADP+): AAY24_13310.
* D-Ribose 5-phosphate <=> 5-Phospho-alpha-D-ribose 1-diphosphate. ATP + D-Ribose 5-phosphate <=> AMP + 5-Phospho-alpha-D-ribose 1-diphosphate (R01049, EC 2.7.6.1). Catalysed by ribose-phosphate pyrophosphokinase: AAY24_14375.
* (Z)-But-2-ene-1,2,3-tricarboxylate <=> (2S,3R)-3-Hydroxybutane-1,2,3-tricarboxylate. (2S,3R)-3-Hydroxybutane-1,2,3-tricarboxylate <=> (Z)-But-2-ene-1,2,3-tricarboxylate + H2O (R04425, EC 4.2.1.99). Catalysed by aconitate hydratase 2 / 2-methylisocitrate dehydratase: AAY24_04670; aconitate hydratase A / 2-methylisocitrate dehydratase: acnA.
* D-Glyceraldehyde => D-Glycerate. D-Glyceraldehyde + H2O + Oxidized ferredoxin <=> D-Glycerate + H+ + Reduced ferredoxin (R08571, EC 1.2.7.5). Catalysed by aldehyde:ferredoxin oxidoreductase: AAY24_06505.
* Butanoyl-CoA => Crotonoyl-CoA. Butanoyl-CoA + FAD <=> FADH2 + Crotonoyl-CoA (R01175, EC 1.3.8.1). Catalysed by butyryl-CoA dehydrogenase: AAY24_02535.
* (S)-3-Hydroxybutanoyl-CoA <=> Acetoacetyl-CoA. (S)-3-Hydroxybutanoyl-CoA + NADP+ <=> Acetoacetyl-CoA + NADPH + H+ (R01976, EC 1.1.1.157). Catalysed by 3-hydroxybutyryl-CoA dehydrogenase: AAY24_02510, AAY24_10215.
* 2-Oxoglutarate => Succinyl-CoA. 2-Oxoglutarate + CoA + NAD+ <=> Succinyl-CoA + CO2 + NADH + H+ (R08549, EC 1.2.1.105). Catalysed by 2-oxoglutarate dehydrogenase E1 component: sucA; dihydrolipoyl dehydrogenase: AAY24_01100, AAY24_07655, AAY24_15820; 2-oxoglutarate dehydrogenase E2 component (dihydrolipoamide succinyltransferase): AAY24_07935.
* L-Serine => Ammonia + Pyruvate. L-Serine <=> Pyruvate + Ammonia (R00220, EC 4.3.1.17, 4.3.1.19). Catalysed by L-serine dehydratase: AAY24_04160; threonine dehydratase: AAY24_13900.
* Formylmethanofuran => Formate. Formylmethanofuran + H2O <=> Formate + Methanofuran (R08060, EC 1.2.7.12). Catalysed by formylmethanofuran dehydrogenase subunit A: AAY24_01715; formylmethanofuran dehydrogenase subunit B: AAY24_01720; formylmethanofuran dehydrogenase subunit C: AAY24_01625.
* Formate => CO2. Formate + NAD+ <=> H+ + CO2 + NADH (R00519, EC 1.17.1.9). Catalysed by formate dehydrogenase major subunit: AAY24_01570, AAY24_06920, AAY24_09110; formate dehydrogenase iron-sulfur subunit: AAY24_06915, AAY24_09105; formate dehydrogenase subunit delta: AAY24_06930; formate dehydrogenase subunit gamma: AAY24_06910; formate dehydrogenase beta subunit: AAY24_01575.
* 5,10-Methylenetetrahydromethanopterin => 5,10-Methenyltetrahydromethanopterin. 5,10-Methylenetetrahydromethanopterin + NADP+ <=> 5,10-Methenyltetrahydromethanopterin + NADPH (R08059, EC 1.5.1.-). Catalysed by methylene-tetrahydromethanopterin dehydrogenase: AAY24_01640.
* Formaldehyde => 5,10-Methylenetetrahydromethanopterin. 5,6,7,8-Tetrahydromethanopterin + Formaldehyde <=> 5,10-Methylenetetrahydromethanopterin + H2O (R08058, EC 4.2.1.147). Catalysed by 5,6,7,8-tetrahydromethanopterin hydro-lyase: AAY24_01665.

Modules complete in this genome:
* Serine biosynthesis, glycerate-3P => serine (M00020)
* Cysteine biosynthesis, serine => cysteine (M00021)
* Citrate cycle, first carbon oxidation, oxaloacetate => 2-oxoglutarate (M00010)
* Citrate cycle, second carbon oxidation, 2-oxoglutarate => oxaloacetate (M00011)
* Glyoxylate cycle (M00012)
* Glycolysis, core module involving three-carbon compounds (M00002)
* PRPP biosynthesis, ribose-5P => PRPP (M00005)
* Citrate cycle (TCA cycle, Krebs cycle) (M00009)
* Propanoyl-CoA metabolism, propanoyl-CoA => succinyl-CoA (M00741)
* Glycine cleavage system (M00621)
* Phosphate acetyltransferase-acetate kinase pathway, acetyl-CoA => acetate (M00579)
* CAM (Crassulacean acid metabolism), dark (M00168)
* Pyruvate oxidation, pyruvate => acetyl-CoA (M00307)
